# Pyrimidine metabolism - Streptococcus salivarius NCTC 8618
KEGG pathway strs00240
Organism: Streptococcus salivarius NCTC 8618 (Prokaryotes > Bacteria > Bacilli > Streptococcus)
The steps and any description are KEGG's general ones. This genome's genes are matched to them by orthology.
Class: Metabolism > Nucleotide metabolism

[Pyrimidine deoxyribonucleotide biosynthesis, UDP => dTTP (module M00938, complete in this genome)]
(1) UDP => dUDP. dUDP + Thioredoxin disulfide + H2O <=> Thioredoxin + UDP (R02018, EC 1.17.4.1). Catalysed by ribonucleoside-diphosphate reductase alpha chain: SSAL8618_04265; ribonucleoside-diphosphate reductase beta chain: SSAL8618_04260.
(2) dUDP <=> dUTP. ATP + dUDP <=> ADP + dUTP (R02331, EC 2.7.4.6). Catalysed by nucleoside-diphosphate kinase: SSAL8618_05765.
(3) dUTP => dUMP. dUTP + H2O <=> dUMP + Diphosphate (R02100, EC 3.6.1.23). Catalysed by dUTP diphosphatase: SSAL8618_09345.
(4) dUMP => dTMP. dUMP + 5,10-Methylenetetrahydrofolate <=> Dihydrofolate + dTMP (R02101, EC 2.1.1.45). Catalysed by thymidylate synthase: SSAL8618_03045.
(5) dTMP => dTDP. ATP + dTMP <=> ADP + dTDP (R02094, EC 2.7.4.9). Catalysed by dTMP kinase: SSAL8618_02655.
(6) dTDP <=> dTTP. ATP + dTDP <=> ADP + dTTP (R02093, EC 2.7.4.6). Catalysed by nucleoside-diphosphate kinase: SSAL8618_05765.

[Pyrimidine ribonucleotide biosynthesis, UMP => UDP/UTP,CDP/CTP (module M00052, complete in this genome)]
(1) UMP <=> UDP. ATP + UMP <=> ADP + UDP (R00158, EC 2.7.4.22). Catalysed by uridylate kinase: pyrH (SSAL8618_02350).
(2) UDP <=> UTP. ATP + UDP <=> ADP + UTP (R00156, EC 2.7.4.6). Catalysed by nucleoside-diphosphate kinase: SSAL8618_05765.
(3) UTP => CTP. ATP + UTP + Ammonia <=> ADP + Orthophosphate + CTP (R00571, EC 6.3.4.2). Catalysed by CTP synthase: SSAL8618_01100. Alternatively: ATP + UTP + L-Glutamine + H2O <=> ADP + Orthophosphate + CTP + L-Glutamate (R00573, EC 6.3.4.2). Catalysed by CTP synthase: SSAL8618_01100.
(4) CTP <=> CDP. ATP + CDP <=> ADP + CTP (R00570, EC 2.7.4.6). Catalysed by nucleoside-diphosphate kinase: SSAL8618_05765.

[Deoxyribonucleotide biosynthesis, ADP/GDP/CDP/UDP => dATP/dGTP/dCTP/dUTP (module M00053, complete in this genome)]
(1) ADP => dADP. dADP + Thioredoxin disulfide + H2O <=> Thioredoxin + ADP (R02017, EC 1.17.4.1). Catalysed by ribonucleoside-diphosphate reductase alpha chain: SSAL8618_04265; ribonucleoside-diphosphate reductase beta chain: SSAL8618_04260.
(2) dADP => dATP. ATP + dADP <=> ADP + dATP (R01137, EC 2.7.4.6). Catalysed by nucleoside-diphosphate kinase: SSAL8618_05765.
(3) New starting compound: GDP => dGDP. dGDP + Thioredoxin disulfide + H2O <=> GDP + Thioredoxin (R02019, EC 1.17.4.1). Catalysed by ribonucleoside-diphosphate reductase alpha chain: SSAL8618_04265; ribonucleoside-diphosphate reductase beta chain: SSAL8618_04260.
(4) dGDP => dGTP. ATP + dGDP <=> ADP + dGTP (R01857, EC 2.7.4.6). Catalysed by nucleoside-diphosphate kinase: SSAL8618_05765.
(5) New starting compound: CDP => dCDP. dCDP + Thioredoxin disulfide + H2O <=> Thioredoxin + CDP (R02024, EC 1.17.4.1). Catalysed by ribonucleoside-diphosphate reductase alpha chain: SSAL8618_04265; ribonucleoside-diphosphate reductase beta chain: SSAL8618_04260.
(6) dCDP <=> dCTP. ATP + dCDP <=> ADP + dCTP (R02326, EC 2.7.4.6). Catalysed by nucleoside-diphosphate kinase: SSAL8618_05765.
(7) New starting compound: UDP => dUDP. Reaction R02018 (SSAL8618_04265, SSAL8618_04260), as in step 1 of module M00938.
(8) dUDP <=> dUTP. Reaction R02331 (SSAL8618_05765), as in step 2 of module M00938.

[De novo pyrimidine biosynthesis, glutamine (+ PRPP) => UMP (module M00051, partly present)]
(1) L-Glutamine => Carbamoyl phosphate. 2 ATP + L-Glutamine + HCO3- + H2O <=> 2 ADP + Orthophosphate + L-Glutamate + Carbamoyl phosphate (R00575, EC 6.3.5.5). Catalysed by carbamoyl-phosphate synthase large subunit: SSAL8618_02830; carbamoyl-phosphate synthase small subunit: SSAL8618_02825.
(2) Carbamoyl phosphate => N-Carbamoyl-L-aspartate. Carbamoyl phosphate + L-Aspartate <=> Orthophosphate + N-Carbamoyl-L-aspartate (R01397, EC 2.1.3.2). Catalysed by aspartate carbamoyltransferase catalytic subunit: SSAL8618_02820.
(3) N-Carbamoyl-L-aspartate <=> (S)-Dihydroorotate. (S)-Dihydroorotate + H2O <=> N-Carbamoyl-L-aspartate (R01993, EC 3.5.2.3). Catalysed by dihydroorotase: SSAL8618_05290.
(4) (S)-Dihydroorotate <=> Orotate. (S)-Dihydroorotate + Fumarate <=> Orotate + Succinate (R01867, EC 1.3.98.1). Catalysed by dihydroorotate dehydrogenase (fumarate): SSAL8618_04675. Alternatively: (S)-Dihydroorotate + NAD+ <=> Orotate + H+ + NADH (R01869, EC 1.3.1.14). Catalysed by dihydroorotate dehydrogenase electron transfer subunit: SSAL8618_05575; dihydroorotate dehydrogenase (NAD+) catalytic subunit: SSAL8618_05570.
(5) Orotate + 5-Phospho-alpha-D-ribose 1-diphosphate <=> Orotidine 5'-phosphate. Orotidine 5'-phosphate + Diphosphate <=> Orotate + 5-Phospho-alpha-D-ribose 1-diphosphate (R01870, EC 2.4.2.10). Catalysed by orotate phosphoribosyltransferase: SSAL8618_05560.
(6) Orotidine 5'-phosphate => UMP. Orotidine 5'-phosphate <=> UMP + CO2 (R00965, EC 4.1.1.23). Catalysed by orotidine-5'-phosphate decarboxylase: SSAL8618_05565.

[Further reactions]
- 3-Oxopropanoate => 3-Hydroxypropanoate. 3-Hydroxypropanoate + NADP+ <=> 3-Oxopropanoate + NADPH + H+ (R09289, EC 1.1.1.-). Catalysed by 3-hydroxy acid dehydrogenase / malonic semialdehyde reductase: SSAL8618_04050.
- Uracil => UMP. UMP + Diphosphate <=> Uracil + 5-Phospho-alpha-D-ribose 1-diphosphate (R00966, EC 2.4.2.9). Catalysed by uracil phosphoribosyltransferase: SSAL8618_01940; pyrimidine operon attenuation protein / uracil phosphoribosyltransferase: SSAL8618_02810.
- UMP => Uridine. UMP + H2O <=> Uridine + Orthophosphate (R00963, EC 3.1.3.5, 3.1.3.-). Catalysed by 2',3'-cyclic-nucleotide 2'-phosphodiesterase / 3'-nucleotidase / 5'-nucleotidase: SSAL8618_05540; pyrimidine 5'-nucleotidase: SSAL8618_06395.
- Uridine => UMP. ATP + Uridine <=> ADP + UMP (R00964, EC 2.7.1.48). Catalysed by uridine kinase: SSAL8618_04325.
- Uridine => UMP. UTP + Uridine <=> UDP + UMP (R00967). Catalysed by uridine kinase: SSAL8618_04325.
- Uridine => UMP. GTP + Uridine <=> GDP + UMP (R00968, EC 2.7.1.48). Catalysed by uridine kinase: SSAL8618_04325.
- Uridine => UMP. ITP + Uridine <=> IDP + UMP (R00970). Catalysed by uridine kinase: SSAL8618_04325.
- Uridine <=> Uracil. Uridine + Orthophosphate <=> Uracil + alpha-D-Ribose 1-phosphate (R01876, EC 2.4.2.2). Catalysed by pyrimidine-nucleoside phosphorylase: deoA (SSAL8618_06065).
- Uridine => UMP. dGTP + Uridine <=> dGDP + UMP (R01880). Catalysed by uridine kinase: SSAL8618_04325.
- Uridine => UMP. dTTP + Uridine <=> dTDP + UMP (R02097). Catalysed by uridine kinase: SSAL8618_04325.
- Uridine => UMP. dCTP + Uridine <=> dCDP + UMP (R02327). Catalysed by uridine kinase: SSAL8618_04325.
- Uridine => UMP. dUTP + Uridine <=> dUDP + UMP (R02332). Catalysed by uridine kinase: SSAL8618_04325.
- dUMP => dUDP. ATP + dUMP <=> ADP + dUDP (R02098, EC 2.7.4.9). Catalysed by dTMP kinase: SSAL8618_02655.
- dUMP => Deoxyuridine. dUMP + H2O <=> Deoxyuridine + Orthophosphate (R02102, EC 3.1.3.5, 3.1.3.-). Catalysed by 2',3'-cyclic-nucleotide 2'-phosphodiesterase / 3'-nucleotidase / 5'-nucleotidase: SSAL8618_05540; pyrimidine 5'-nucleotidase: SSAL8618_06395.
- Deoxyuridine => dUMP. ATP + Deoxyuridine <=> ADP + dUMP (R02099, EC 2.7.1.21). Catalysed by thymidine kinase: SSAL8618_06210.
- Deoxyuridine <=> Uracil. Deoxyuridine + Orthophosphate <=> Uracil + 2-Deoxy-D-ribose 1-phosphate (R02484, EC 2.4.2.2). Catalysed by pyrimidine-nucleoside phosphorylase: deoA.
- dTMP => Thymidine. dTMP + H2O <=> Thymidine + Orthophosphate (R01569, EC 3.1.3.5, 3.1.3.-). Catalysed by 2',3'-cyclic-nucleotide 2'-phosphodiesterase / 3'-nucleotidase / 5'-nucleotidase: SSAL8618_05540; pyrimidine 5'-nucleotidase: SSAL8618_06395.
- Thymidine => dTMP. ATP + Thymidine <=> ADP + dTMP (R01567, EC 2.7.1.21). Catalysed by thymidine kinase: SSAL8618_06210.
- Thymidine <=> Thymine + 2-Deoxy-D-ribose 1-phosphate. Thymidine + Orthophosphate <=> Thymine + 2-Deoxy-D-ribose 1-phosphate (R01570, EC 2.4.2.2). Catalysed by pyrimidine-nucleoside phosphorylase: deoA.
- UTP => dUTP. UTP + Formate <=> dUTP + CO2 + H2O (R11635, EC 1.1.98.6). Catalysed by ribonucleoside-triphosphate reductase (formate): SSAL8618_09895.
- Cytosine <=> Cytidine. Cytidine + Orthophosphate <=> Cytosine + alpha-D-Ribose 1-phosphate (R02296, EC 2.4.2.2). Catalysed by pyrimidine-nucleoside phosphorylase: deoA.
- Cytidine => CMP. ATP + Cytidine <=> ADP + CMP (R00513, EC 2.7.1.48). Catalysed by uridine kinase: SSAL8618_04325.
- CMP => Cytidine. CMP + H2O <=> Cytidine + Orthophosphate (R00511, EC 3.1.3.5, 3.1.3.-). Catalysed by 2',3'-cyclic-nucleotide 2'-phosphodiesterase / 3'-nucleotidase / 5'-nucleotidase: SSAL8618_05540; pyrimidine 5'-nucleotidase: SSAL8618_06395.
- Cytidine => CMP. UTP + Cytidine <=> UDP + CMP (R00516). Catalysed by uridine kinase: SSAL8618_04325.
- dCMP => dUMP. dCMP + H2O <=> dUMP + Ammonia (R01663, EC 3.5.4.12). Catalysed by dCMP deaminase: SSAL8618_08910.
- dCMP => Deoxycytidine. dCMP + H2O <=> Deoxycytidine + Orthophosphate (R01664, EC 3.1.3.5, 3.1.3.-). Catalysed by 2',3'-cyclic-nucleotide 2'-phosphodiesterase / 3'-nucleotidase / 5'-nucleotidase: SSAL8618_05540; pyrimidine 5'-nucleotidase: SSAL8618_06395.
- 2'-Deoxy-5-hydroxymethylcytidine-5'-diphosphate => 2'-Deoxy-5-hydroxymethylcytidine-5'-triphosphate. 2'-Deoxy-5-hydroxymethylcytidine-5'-diphosphate + ATP <=> 2'-Deoxy-5-hydroxymethylcytidine-5'-triphosphate + ADP (R00139, EC 2.7.4.6). Catalysed by nucleoside-diphosphate kinase: SSAL8618_05765.
- Deoxycytidine => Deoxyuridine. Deoxycytidine + H2O <=> Deoxyuridine + Ammonia (R02485, EC 3.5.4.5). Catalysed by cytidine deaminase: SSAL8618_06055.
- Cytidine => CMP. GTP + Cytidine <=> GDP + CMP (R00517, EC 2.7.1.48). Catalysed by uridine kinase: SSAL8618_04325.
- Cytidine => CMP. dATP + Cytidine <=> dADP + CMP (R01548). Catalysed by uridine kinase: SSAL8618_04325.
- Cytidine => Uridine. Cytidine + H2O <=> Uridine + Ammonia (R01878, EC 3.5.4.5). Catalysed by cytidine deaminase: SSAL8618_06055.
- Cytidine => CMP. dGTP + Cytidine <=> dGDP + CMP (R02091). Catalysed by uridine kinase: SSAL8618_04325.
- Cytidine => CMP. dCTP + Cytidine <=> dCDP + CMP (R02371). Catalysed by uridine kinase: SSAL8618_04325.
- Cytidine => CMP. dUTP + Cytidine <=> dUDP + CMP (R02372). Catalysed by uridine kinase: SSAL8618_04325.
- CTP => dCTP. CTP + Formate <=> dCTP + CO2 + H2O (R11636, EC 1.1.98.6). Catalysed by ribonucleoside-triphosphate reductase (formate): SSAL8618_09895.
- 2',3'-Cyclic UMP => 3'-UMP. 2',3'-Cyclic UMP + H2O <=> 3'-UMP (R03538, EC 3.1.4.16). Catalysed by 2',3'-cyclic-nucleotide 2'-phosphodiesterase / 3'-nucleotidase: cpdB (SSAL8618_01125); 2',3'-cyclic-nucleotide 2'-phosphodiesterase / 3'-nucleotidase / 5'-nucleotidase: SSAL8618_05540.
- 3'-UMP => Uridine. 3'-UMP + H2O <=> Uridine + Orthophosphate (R01877, EC 3.1.3.6). Catalysed by 2',3'-cyclic-nucleotide 2'-phosphodiesterase / 3'-nucleotidase: cpdB; 2',3'-cyclic-nucleotide 2'-phosphodiesterase / 3'-nucleotidase / 5'-nucleotidase: SSAL8618_05540.
- 2',3'-Cyclic CMP => 3'-CMP. 2',3'-Cyclic CMP + H2O <=> 3'-CMP (R03929, EC 3.1.4.16). Catalysed by 2',3'-cyclic-nucleotide 2'-phosphodiesterase / 3'-nucleotidase: cpdB; 2',3'-cyclic-nucleotide 2'-phosphodiesterase / 3'-nucleotidase / 5'-nucleotidase: SSAL8618_05540.
- 3'-CMP => Cytidine. 3'-CMP + H2O <=> Cytidine + Orthophosphate (R02370, EC 3.1.3.6). Catalysed by 2',3'-cyclic-nucleotide 2'-phosphodiesterase / 3'-nucleotidase: cpdB; 2',3'-cyclic-nucleotide 2'-phosphodiesterase / 3'-nucleotidase / 5'-nucleotidase: SSAL8618_05540.

[Modules complete in this genome]
- Pyrimidine ribonucleotide biosynthesis, UMP => UDP/UTP,CDP/CTP (M00052)
- Deoxyribonucleotide biosynthesis, ADP/GDP/CDP/UDP => dATP/dGTP/dCTP/dUTP (M00053)
- Pyrimidine deoxyribonucleotide biosynthesis, UDP => dTTP (M00938)
